One subsystem of Gut microbiome atlas model msp_0295, a genome-scale metabolic model of Desulfovibrio fairfieldensis (metagenomic species pangenome msp_0295): 5 reactions.
The model file names no subsystems; reactions are grouped by the subsystem or pathway that their identifiers have in BiGG, VMH, KEGG or MetaCyc, so a group may be only a fragment of its pathway.

1. Acetyl-CoA:orthophosphate acetyltransferase, EC 2.3.1.8
   Phosphate + Acetyl-CoA + H+ <-> CoA + Acetylphosphate  (cytosol)

2. ATP:acetate phosphotransferase, EC 2.7.2.1, 2.7.2.15
   ADP + Acetylphosphate -> ATP + Acetate + H+  (cytosol)

3. taurine:pyruvate aminotransferase, EC 2.6.1.77
   Pyruvate + Taurine <-> L-Alanine + Sulfoacetaldehyde  (cytosol)

4. acetyl-phosphate:sulfite S-acetyltransferase (acyl-phosphate, EC 2.3.3.15
   Phosphate + H+ + Sulfoacetaldehyde -> Sulfite + Acetylphosphate  (cytosol)

5. (5-Glutamyl)-peptide:amino-acid 5-glutamyltransferase, EC 2.3.2.2
   H+ + Taurine + (5-L-Glutamyl)-peptide <-> 5-Glutamyl-taurine + Peptide  (cytosol)

Subsystem: Taurine and hypotaurine metabolism